Cardiolipin Biosynthesis CL(16:1(9Z)/18:0/22:5(4Z,7Z,10Z,13Z,16Z)/22:5(4Z,7Z,10Z,13Z,16Z)) (SMP0069077, PW070090)

Organism: Mus musculus
Category: Metabolite Pathway / Metabolic
Propagated by homology from SMP0027628

Summary
Cardiolipin (CL) is an important component of the inner mitochondrial membrane where it constitutes about 20% of the total lipid composition. It is essential for the optimal function of numerous enzymes that are involved in mitochondrial energy metabolism (Wikipedia). Cardiolipin biosynthesis occurs mainly in the mitochondria, but there also exists an alternative synthesis route for CDP-diacylglycerol that takes place in the endoplasmic reticulum. This second route may supplement this pathway. All membrane-localized enzymes are coloured dark green in the image. First, dihydroxyacetone phosphate (or glycerone phosphate) from glycolysis is used by the cytosolic enzyme glycerol-3-phosphate dehydrogenase [NAD(+)] to synthesize sn-glycerol 3-phosphate. Second, the mitochondrial outer membrane enzyme glycerol-3-phosphate acyltransferase esterifies an acyl-group to the sn-1 position of sn-glycerol 3-phosphate to form 1-acyl-sn-glycerol 3-phosphate (lysophosphatidic acid or LPA). Third, the enzyme 1-acyl-sn-glycerol-3-phosphate acyltransferase converts LPA into phosphatidic acid (PA or 1,2-diacyl-sn-glycerol 3-phosphate) by esterifying an acyl-group to the sn-2 position of the glycerol backbone. PA is then transferred to the inner mitochondrial membrane to continue cardiolipin synthesis. Fourth, magnesium-dependent phosphatidate cytidylyltransferase catalyzes the conversion of PA into CDP-diacylglycerol. Fifth, CDP-diacylglycerol--glycerol-3-phosphate 3-phosphatidyltransferase synthesizes phosphatidylglycerophosphate (PGP). Sixth, phosphatidylglycerophosphatase and protein-tyrosine phosphatase dephosphorylates PGP to form phosphatidylglycerol (PG). Last, cardiolipin synthase catalyzes the synthesis of cardiolipin by transferring a phosphatidyl group from a second CDP-diacylglycerol to PG. It requires a divalent metal cation cofactor.

Proteins
Glycerol-3-phosphate acyltransferase 1, mitochondrial (Gpam, Q61586); Phosphatidylglycerophosphatase and protein-tyrosine phosphatase 1 (Ptpmt1, Q66GT5); CDP-diacylglycerol--glycerol-3-phosphate 3-phosphatidyltransferase, mitochondrial (Pgs1, Q8BHF7); Phosphatidate cytidylyltransferase 2 (Cds2, Q99L43); 1-acyl-sn-glycerol-3-phosphate acyltransferase epsilon (Agpat5, Q9D1E8); Cardiolipin synthase (CMP-forming) (Crls1, Q80ZM8); Glycerol-3-phosphate dehydrogenase [NAD(+)], cytoplasmic (Gpd1, P13707)

Metabolites
CDP-DG(16:1(9Z)/18:0); CDP-DG(22:5(4Z,7Z,10Z,13Z,16Z)/22:5(4Z,7Z,10Z,13Z,16Z)); CL(16:1(9Z)/18:0/22:5(4Z,7Z,10Z,13Z,16Z)/22:5(4Z,7Z,10Z,13Z,16Z)); Coenzyme A; Cytidine monophosphate; Cytidine triphosphate; Dihydroxyacetone phosphate; Glycerol 3-phosphate; Hydrogen Ion; LPA(16:1(9Z)/0:0); NAD; NADH; PA(16:1(9Z)/18:0); PG(16:1(9Z)/18:0); PGP(16:1(9Z)/18:0); Palmitoleyl-CoA; Phosphate; Pyrophosphate; Stearoyl-CoA; Water

Reactions
1. NADH + Dihydroxyacetone phosphate + Hydrogen Ion => NAD + Glycerol 3-phosphate; catalysed by Glycerol-3-phosphate dehydrogenase [NAD(+)], cytoplasmic (Gpd1)
2. Palmitoleyl-CoA + Glycerol 3-phosphate => Coenzyme A + LPA(16:1(9Z)/0:0); catalysed by Glycerol-3-phosphate acyltransferase 1, mitochondrial (Gpam)
3. Stearoyl-CoA + LPA(16:1(9Z)/0:0) => Coenzyme A + PA(16:1(9Z)/18:0); catalysed by 1-acyl-sn-glycerol-3-phosphate acyltransferase epsilon (Agpat5)
4. Transport: PA(16:1(9Z)/18:0) [Mitochondrial Outer Membrane] => PA(16:1(9Z)/18:0) [Mitochondrial Inner Membrane]
5. PA(16:1(9Z)/18:0) + Cytidine triphosphate => Pyrophosphate + CDP-DG(16:1(9Z)/18:0); catalysed by Phosphatidate cytidylyltransferase 2 (Cds2); EC 2.7.7.41
6. CDP-DG(16:1(9Z)/18:0) + Glycerol 3-phosphate => PGP(16:1(9Z)/18:0) + Cytidine monophosphate; catalysed by CDP-diacylglycerol--glycerol-3-phosphate 3-phosphatidyltransferase, mitochondrial (Pgs1); EC 2.7.8.5
7. PGP(16:1(9Z)/18:0) + Water => PG(16:1(9Z)/18:0) + Phosphate; catalysed by Phosphatidylglycerophosphatase and protein-tyrosine phosphatase 1 (Ptpmt1)
8. PG(16:1(9Z)/18:0) + CDP-DG(22:5(4Z,7Z,10Z,13Z,16Z)/22:5(4Z,7Z,10Z,13Z,16Z)) => Cytidine monophosphate + CL(16:1(9Z)/18:0/22:5(4Z,7Z,10Z,13Z,16Z)/22:5(4Z,7Z,10Z,13Z,16Z)); catalysed by Cardiolipin synthase (CMP-forming) (Crls1)

Linked pathways
Glycolysis via Dihydroxyacetone phosphate